Naphthalene degradation in Lactiplantibacillus plantarum
Subsystem of Lactobacillus plantarum strain Nizo2806 (Tjmoutinho/Lactobacillus), a genome-scale metabolic model of Lactiplantibacillus plantarum. It holds 7 reactions and 6 genes.
The model file names no subsystems; reactions are grouped by the subsystem or pathway that their identifiers have in BiGG, VMH, KEGG or MetaCyc, so a group may be only a fragment of its pathway.

- H2O + NAD + 3-Methylsalicylaldehyde ⇌ NADH + 2 H+ + 3-Methylsalicylate in the cytosol. rxn04723 (EC 1.2.1.-), encoded by 1590_._218_._peg_._2154.
- NAD + (2-Naphthyl)methanol ⇌ NADH + H+ + 2-Naphthaldehyde in the cytosol. (2-naphthyl)methanol:NAD+ oxidoreductase (EC 1.1.1.1), encoded by 1590_._218_._peg_._1242 or 1590_._218_._peg_._1401 or 1590_._218_._peg_._190 or 1590_._218_._peg_._2383 or 1590_._218_._peg_._3129.
- H2O + NAD + 2-Naphthaldehyde ⇌ NADH + 2 H+ + 2-Naphthoic acid in the cytosol. rxn04737 (EC 1.2.1.-), encoded by 1590_._218_._peg_._2154.
- H2O + NAD + Salicylaldehyde ⇌ NADH + 2 H+ + SALC in the cytosol. salicylaldehyde:NAD+ oxidoreductase (EC 1.2.1.-, 1.2.1.65), encoded by 1590_._218_._peg_._2154.
- NAD + 1-Naphthalenemethanol ⇌ NADH + H+ + 1-Naphthaldehyde in the cytosol. 1-hydroxymethylnaphthalene:NAD+ oxidoreductase (EC 1.1.1.1), encoded by 1590_._218_._peg_._1242 or 1590_._218_._peg_._1401 or 1590_._218_._peg_._190 or 1590_._218_._peg_._2383 or 1590_._218_._peg_._3129.
- H2O + NAD + 1-Naphthaldehyde ⇌ NADH + 2 H+ + 1-Naphthoic acid in the cytosol. rxn04727 (EC 1.2.1.-), encoded by 1590_._218_._peg_._2154.
- H2O + NAD + 4-Hydroxymethylsalicylaldehyde ⇌ NADH + 2 H+ + 4-Hydroxymethylsalicylate in the cytosol. rxn04744 (EC 1.2.1.-), encoded by 1590_._218_._peg_._2154.

Genes: 1590_._218_._peg_._2154, 1590_._218_._peg_._1242, 1590_._218_._peg_._1401, 1590_._218_._peg_._190, 1590_._218_._peg_._2383, 1590_._218_._peg_._3129